Path2Models BMID000000140975: Lipopolysaccharide biosynthesis
Organism: Thermosynechococcus elongatus (strain BP-1)
6 reactions and 7 genes.
The model assigns no subsystems; reactions are grouped by the KEGG pathway of their KEGG reaction, so a group may be only a fragment of its pathway. Arrows are two-way because the pipeline did not curate directions.

1. UDP-2,3-bis(3-hydroxytetradecanoyl)glucosamine:2,3-bis-(3-hydroxytetradecanoyl)-alpha-D-glucosaminyl-1-phosphate 2,3-bis(3-hydroxytetradecanoyl)-glucosaminyltransferase, EC 2.4.1.182
   H(+) + lipid A disaccharide + UDP <=> UDP-2,3-bis(3-hydroxytetradecanoyl)-D-glucosamine(2-) + lipid X(2-)  (intracellular)
   Genes: tll0321 or tll1550
   KEGG R04606

2. (3R)-3-hydroxymyristoyl-[acyl-carrier protein]:UDP-3-O-[(3R)-3-hydroxymyristoyl]-alpha-D-glucosamine N-acetyltransferase, EC 2.3.1.191
   UDP-2,3-bis(3-hydroxytetradecanoyl)-D-glucosamine(2-) + holo-[acyl-carrier protein] <=> (3R)-3-Hydroxytetradecanoyl-[acyl-carrier protein] + UDP-3-O-[(3R)-3-hydroxytetradecanoyl]-D-glucosamine(1-)  (intracellular)
   Genes: tll0032
   KEGG R04550

3. (R)-3-Hydroxytetradecanoly-[acyl-carrier-protein]:UDP-N-acetyl-glucosamine 3-O-(3-hydroxytetradecanoyl)transferase, EC 2.3.1.129
   UDP-3-O-[(3R)-3-hydroxytetradecanoyl]-N-acetyl-alpha-D-glucosamine + holo-[acyl-carrier protein] <=> (3R)-3-Hydroxytetradecanoyl-[acyl-carrier protein] + UDP-N-acetyl-alpha-D-glucosamine(2-)  (intracellular)
   Genes: tll2224 or tlr1792
   KEGG R04567

4. UDP-3-O-[(3R)-3-hydroxymyristoyl]-N-acetylglucosamine amidohydrolase, EC 3.5.1.108
   H2O + UDP-3-O-[(3R)-3-hydroxytetradecanoyl]-N-acetyl-alpha-D-glucosamine <=> UDP-3-O-[(3R)-3-hydroxytetradecanoyl]-D-glucosamine(1-) + acetate  (intracellular)
   Genes: tlr1790
   KEGG R04587

5. D-glycero-beta-D-manno-heptose 1,7-bisphosphate 7-phosphohydrolase, EC 3.1.3.82
   D-glycero-beta-D-manno-heptose 1,7-bisphosphate + H2O <=> D-glycero-beta-D-manno-heptose 1-phosphate + phosphate  (intracellular)
   Genes: tlr2134
   KEGG R05647

6. D-glycero-alpha-D-manno-heptose 1,7-bisphosphate 7-phosphohydrolase, EC 3.1.3.83
   H2O + D-glycero-alpha-D-manno-heptose 1,7-bisphosphate <=> D-glycero-alpha-D-manno-heptose 1-phosphate + phosphate  (intracellular)
   Genes: tlr2134
   KEGG R09771